Cardiolipin Biosynthesis CL(i-12:0/18:2(9Z,11Z)/i-16:0/i-24:0) (SMP0049319, PW050227)

Organism: Homo sapiens
Category: Disease

Summary
Cardiolipin (CL) is an important component of the inner mitochondrial membrane where it constitutes about 20% of the total lipid composition. It is essential for the optimal function of numerous enzymes that are involved in mitochondrial energy metabolism. (Wikipedia) Cardiolipin biosynthesis occurs mainly in the mitochondria, but there also exists an alternative synthesis route for CDP-diacylglycerol that takes place in the endoplasmic reticulum. This second route may supplement this pathway. All membrane-localized enzymes are coloured dark green in the image. First, dihydroxyacetone phosphate (or glycerone phosphate) from glycolysis is used by the cytosolic enzyme glycerol-3-phosphate dehydrogenase [NAD(+)] to synthesize sn-glycerol 3-phosphate. Second, the mitochondrial outer membrane enzyme glycerol-3-phosphate acyltransferase esterifies an acyl-group to the sn-1 position of sn-glycerol 3-phosphate to form 1-acyl-sn-glycerol 3-phosphate (lysophosphatidic acid or LPA). Third, the enzyme 1-acyl-sn-glycerol-3-phosphate acyltransferase converts LPA into phosphatidic acid (PA or 1,2-diacyl-sn-glycerol 3-phosphate) by esterifying an acyl-group to the sn-2 position of the glycerol backbone. PA is then transferred to the inner mitochondrial membrane to continue cardiolipin synthesis. Fourth, magnesium-dependent phosphatidate cytidylyltransferase catalyzes the conversion of PA into CDP-diacylglycerol. Fifth, CDP-diacylglycerol--glycerol-3-phosphate 3-phosphatidyltransferase synthesizes phosphatidylglycerophosphate (PGP). Sixth, phosphatidylglycerophosphatase and protein-tyrosine phosphatase dephosphorylates PGP to form phosphatidylglycerol (PG). Last, cardiolipin synthase catalyzes the synthesis of cardiolipin by transferring a phosphatidyl group from a second CDP-diacylglycerol to PG. It requires a divalent metal cation cofactor. Newly synthesized cardiolipins undergo remodeling, a process carried out by the enzyme tafazzin. A mutated tafazzin gene disrupts this post-synthetic remodeling and causes Barth syndrome (BTHS), an X-linked human disease (PMID: 16973164). BTHS patients seem to lack acyl specificity and consequently, many potential cardiolipin species can exist (PMID: 16226238).

Proteins
Phosphatidate cytidylyltransferase 2 (CDS2, O95674); Cardiolipin synthase (CRLS1, Q9UJA2); CDP-diacylglycerol--glycerol-3-phosphate 3-phosphatidyltransferase, mitochondrial (PGS1, Q32NB8); Glycerol-3-phosphate acyltransferase 1, mitochondrial (GPAM, Q9HCL2); Glycerol-3-phosphate dehydrogenase [NAD(+)], cytoplasmic (GPD1, P21695); Phosphatidylglycerophosphatase and protein-tyrosine phosphatase 1 (PTPMT1, Q8WUK0); 1-acyl-sn-glycerol-3-phosphate acyltransferase epsilon (AGPAT5, Q9NUQ2)

Metabolites
(9Z,11Z)-Octadecadienoyl-CoA; CDP-DG(i-12:0/18:2(9Z,11Z)); CDP-DG(i-16:0/i-24:0); CL(i-12:0/18:2(9Z,11Z)/i-16:0/i-24:0); Coenzyme A; Cytidine monophosphate; Cytidine triphosphate; Dihydroxyacetone phosphate; Glycerol 3-phosphate; Hydrogen Ion; Isododecanoyl-CoA; LPA(i-12:0/0:0); NAD; NADH; PA(i-12:0/18:2(9Z,11Z)); PG(i-12:0/18:2(9Z,11Z)); PGP(i-12:0/18:2(9Z,11Z)); Phosphate; Pyrophosphate; Water

Reactions and transport
1. NADH + Dihydroxyacetone phosphate + Hydrogen Ion => NAD + Glycerol 3-phosphate; enzyme: Glycerol-3-phosphate dehydrogenase [NAD(+)], cytoplasmic (GPD1)
2. Isododecanoyl-CoA + Glycerol 3-phosphate => Coenzyme A + LPA(i-12:0/0:0); enzyme: Glycerol-3-phosphate acyltransferase 1, mitochondrial (GPAM)
3. LPA(i-12:0/0:0) + (9Z,11Z)-Octadecadienoyl-CoA => Coenzyme A + PA(i-12:0/18:2(9Z,11Z)); enzyme: 1-acyl-sn-glycerol-3-phosphate acyltransferase epsilon (AGPAT5)
4. Cytidine triphosphate + PA(i-12:0/18:2(9Z,11Z)) => CDP-DG(i-12:0/18:2(9Z,11Z)) + Pyrophosphate; enzyme: Phosphatidate cytidylyltransferase 2 (CDS2); EC 2.7.7.41
5. CDP-DG(i-12:0/18:2(9Z,11Z)) + Glycerol 3-phosphate => Cytidine monophosphate + PGP(i-12:0/18:2(9Z,11Z)); enzyme: CDP-diacylglycerol--glycerol-3-phosphate 3-phosphatidyltransferase, mitochondrial (PGS1); EC 2.7.8.5
6. PGP(i-12:0/18:2(9Z,11Z)) + Water => PG(i-12:0/18:2(9Z,11Z)) + Phosphate; enzyme: Phosphatidylglycerophosphatase and protein-tyrosine phosphatase 1 (PTPMT1)
7. CDP-DG(i-16:0/i-24:0) + PG(i-12:0/18:2(9Z,11Z)) => Cytidine monophosphate + CL(i-12:0/18:2(9Z,11Z)/i-16:0/i-24:0); enzyme: Cardiolipin synthase (CRLS1)

Linked pathways
Glycolysis via Dihydroxyacetone phosphate

References
PMID 16678169, PMID 21173190, PMID 22409430, PMID 18238778, PMID 16460752, PMID 24549054, PMID 7772607, PMID 14702039, PMID 17974005